AGORA2 Enterococcus faecalis T13: Starch and sucrose metabolism
Organism: Enterococcus faecalis T13
11 reactions and 12 genes.

- cellobiose + Water → 2 D-glucose in the cytosol. 1,4-beta-D-Glucan glucohydrolase (EC 3.2.1.21), encoded by UMI_RS08605 or UMI_RS07190 or UMI_RS08630 or UMI_RS10135.
- Water + alpha-Methyl-D-glucoside ⇌ D-glucose + methanol in the cytosol. beta-glucosidase (methyl-alpha-D-glucoside) (EC 3.2.1.21), encoded by UMI_RS08605 or UMI_RS07190 or UMI_RS10135 or UMI_RS08630.
- Water + beta-Methylglucoside ⇌ D-glucose + methanol in the cytosol. beta-glucosidase (EC 3.2.1.21), encoded by UMI_RS07190 or UMI_RS08605 or UMI_RS10135 or UMI_RS08630.
- Maltose + hydrogenphosphate ⇌ beta D-Glucose 1-phosphate + D-glucose in the cytosol. Maltose phosphorylase (EC 2.4.1.8), encoded by unknown gene and UMI_RS06855.
- hydrogenphosphate + Trehalose ⇌ beta D-Glucose 1-phosphate + D-glucose in the cytosol. alpha,alpha-Trehalose:orthophosphate beta-D-glucosyltransferase (EC 2.4.1.64), encoded by unknown gene and UMI_RS06855.
- Water + Sucrose 6-phosphate → D-Fructose + D-Glucose 6-phosphate in the cytosol. beta-fructofuranosidase (EC 3.2.1.26), no gene assigned.
- hydrogenphosphate + alpha,alpha-Trehalose 6-phosphate ⇌ D-Glucose 1-phosphate + D-Glucose 6-phosphate in the cytosol. trehalose 6-phosphate:phosphate b-D-glucosyltransferase (EC 2.4.1.216), encoded by UMI_RS15880.
- Water + Maltose → 2 D-glucose in the cytosol. Alpha-Glucosidase (EC 3.2.1.20), encoded by UMI_RS09195 or UMI_RS11165.
- Water + Maltose 6-phosphate → D-Glucose 6-phosphate + D-glucose in the cytosol. maltose-6-phosphate hydrolase (EC 3.2.1.122), no gene assigned.
- Acetyl-CoA + Maltose ⇌ Acetyl-maltose + Coenzyme A in the cytosol. maltose O-acetyltransferase (EC 2.3.1.79), encoded by UMI_RS04310 or UMI_RS14965 or UMI_RS07795.
- Water + alpha,alpha-Trehalose 6-phosphate → D-Glucose 6-phosphate + D-glucose in the cytosol. trehalose-6-phosphate hydrolase (EC 3.2.1.93), encoded by UMI_RS11345.

Genes: UMI_RS08605, UMI_RS07190, UMI_RS08630, UMI_RS10135, UMI_RS09195, UMI_RS11165, UMI_RS04310, UMI_RS14965, UMI_RS07795, UMI_RS06855, UMI_RS11345, UMI_RS15880